One subsystem of iAH991_bigg_view (Unsaif/metabolic_modelling_advancements), a genome-scale metabolic model of Bacteroides thetaiotaomicron VPI-5482: 3 reactions and 3 genes.

- H2O + glycocholate => H+ + Cholate + Glycine in the cytosol. Bile acid hydrolase (glycocholate) (EC 3.5.1.24), encoded by BT_1259 or BT_2086. PMID 10993.
- Cholate + NAD+ <=> H+ + 3alpha,12alpha-Dihydroxy-7-oxo-5beta-cholanate + NADH in the cytosol. 7-alpha-hydroxysteroid dehydrogenase (EC 1.1.1.159), encoded by BT_1911. PMID 189820.
- H2O + taurocholic acid => H+ + Cholate + Taurine in the cytosol. Bile acid hydrolase (taurocholate) (EC 3.5.1.24), encoded by BT_1259 or BT_2086. PMID 10993.

Genes: BT_1911, BT_1259, BT_2086

Subsystem: Bile Acid Metabolism